One subsystem of SRR9205633.asm1 (Gibbons-Lab/2021_microbiome_course_data), a genome-scale metabolic model of an organism or community that the file does not name: 38 reactions and 29 genes.
The model file names no subsystems; reactions are grouped by the subsystem or pathway that their identifiers have in BiGG, VMH, KEGG or MetaCyc, so a group may be only a fragment of its pathway.

reaction | equation | compartment | EC | gene rule | PMID
L arabinitol transport via passive diffusion | L Arabinitol [extracellular space] <=> L Arabinitol [cytosol] | several | - | - | -
Acetaldehyde reversible transport | Acetaldehyde [extracellular space] <=> Acetaldehyde [cytosol] | several | - | none (spontaneous) | -
Transport of N-Acetyl-L-Glutamate, Diffusion | N-Acetyl-L-glutamate [cytosol] <=> N-Acetyl-L-glutamate [extracellular space] | several | - | - | -
L alanine reversible transport via proton symport | L-Alanine [extracellular space] + H+ [extracellular space] => L-Alanine [cytosol] + H+ [cytosol] | several | - | k141_54_127 | -
Alanine-Sodium symporter | L-Alanine [extracellular space] + Sodium [extracellular space] => L-Alanine [cytosol] + Sodium [cytosol] | several | - | k141_27_192 or k141_27_393 or k141_54_127 | -
L arganine reversible transport via proton symport | L-Arginine [extracellular space] + H+ [extracellular space] => L-Arginine [cytosol] + H+ [cytosol] | several | - | k141_27_393 | -
ARGtiDF | L-Arginine [extracellular space] <=> L-Arginine [cytosol] | several | - | k141_27_393 | -
L-asparagine transport in via sodium symport | L-Asparagine [extracellular space] + Sodium [extracellular space] => L-Asparagine [cytosol] + Sodium [cytosol] | several | - | k141_27_192 | -
Benzoate transport (diffusion) | Benzoate [extracellular space] <=> Benzoate [cytosol] | several | - | none (spontaneous) | -
CAATPS | ATP [cytosol] + 2 Calcium [cytosol] + H2O [cytosol] => ADP [cytosol] + 2 Calcium [extracellular space] + H+ [extracellular space] + Phosphate [cytosol] | several | - | k141_37_15 | -
CO2 transporter via diffusion | CO2 [extracellular space] <=> CO2 [cytosol] | several | - | none (spontaneous) | -
Deoxyribose transport via ABC system | ATP [cytosol] + Deoxyribose [extracellular space] + H2O [cytosol] => ADP [cytosol] + Deoxyribose [cytosol] + H+ [cytosol] + Phosphate [cytosol] | several | - | k141_30_33 | -
D lactate transport via proton symport | H+ [extracellular space] + D-Lactate [extracellular space] => H+ [cytosol] + D-Lactate [cytosol] | several | - | k141_30_56 | -
Iron  II  transport | Fe2+ [extracellular space] => Fe2+ [cytosol] | several | - | k141_23_56 or k141_27_52 or k141_43_180 or k141_43_92 or k141_54_120 | -
Glycoaldehydye reversible transport | Glycolaldehyde [extracellular space] <=> Glycolaldehyde [cytosol] | several | - | - | -
D-glucose transport in via proton symport | D-Glucose [extracellular space] + H+ [extracellular space] => D-Glucose [cytosol] + H+ [cytosol] | several | - | k141_15_277 or k141_19_5 | -
Glycolate transport via diffusion | Glycolate [extracellular space] <=> Glycolate [cytosol] | several | - | - | -
Glycolate transport via proton symport, reversible | Glycolate [extracellular space] + H+ [extracellular space] => Glycolate [cytosol] + H+ [cytosol] | several | - | k141_30_56 | -
Glycine reversible transport via proton symport | Glycine [extracellular space] + H+ [extracellular space] => Glycine [cytosol] + H+ [cytosol] | several | - | k141_54_127 | -
Glycine transport via sodium symport | Glycine [extracellular space] + Sodium [extracellular space] => Glycine [cytosol] + Sodium [cytosol] | several | - | k141_27_192 | -
Guanine transport | Guanine [extracellular space] <=> Guanine [cytosol] | several | - | k141_14_285 | -
H2O transport via diffusion | H2O [extracellular space] <=> H2O [cytosol] | several | - | k141_36_272 (can also be spontaneous) | -
Potassium reversible transport  via proton symport | H+ [extracellular space] + Potassium [extracellular space] => H+ [cytosol] + Potassium [cytosol] | several | - | k141_30_48 or k141_43_201 | -
LYStiDF | L-Lysine [extracellular space] <=> L-Lysine [cytosol] | several | - | k141_27_393 | -
L lactate reversible transport via proton symport | H+ [extracellular space] + L-Lactate [extracellular space] => H+ [cytosol] + L-Lactate [cytosol] | several | - | k141_30_56 | -
D mannose transport in via proton symport | H+ [extracellular space] + D-Mannose [extracellular space] => H+ [cytosol] + D-Mannose [cytosol] | several | - | k141_14_390 or k141_33_2 or k141_36_165 or k141_37_51 | -
Sodium proton antiporter  HNA is 11 | H+ [extracellular space] + Sodium [cytosol] => H+ [cytosol] + Sodium [extracellular space] | several | - | k141_14_177 or k141_27_565 or k141_43_146 or k141_43_99 | -
NO transport (diffusion) | Nitric oxide [extracellular space] <=> Nitric oxide [cytosol] | several | - | - | -
Octadecenoate  n C181  transport in via uniport | Octadecenoate (n-C18:1) [extracellular space] <=> Octadecenoate (n-C18:1) [cytosol] | several | - | - | -
Ornithine transport via diffusion | Ornithine [extracellular space] <=> Ornithine [cytosol] | several | - | k141_27_393 | -
Heme transport | Protoheme [extracellular space] <=> Protoheme [cytosol] | several | - | - | -
L proline reversible transport via proton symport | H+ [extracellular space] + L-Proline [extracellular space] => H+ [cytosol] + L-Proline [cytosol] | several | - | k141_36_272 | -
Spermidine transport in via proton antiport | H+ [extracellular space] + Spermidine [cytosol] => H+ [cytosol] + Spermidine [extracellular space] | several | - | - | -
Succinate transport via proton symport | H+ [extracellular space] + Succinate [extracellular space] => H+ [cytosol] + Succinate [cytosol] | several | - | k141_8_52 | -
Thymine reversible transport via facilated diffusion | Thymine [extracellular space] <=> Thymine [cytosol] | several | - | k141_14_285 | -
Uracil transport via facilated diffusion | Uracil [extracellular space] <=> Uracil [cytosol] | several | - | k141_14_285 or k141_15_145 | -
Urea transport via facilitate diffusion | Urea [extracellular space] <=> Urea [cytosol] | several | - | k141_15_534 | -
D xylose reversible transport | D-Xylose [extracellular space] <=> D-Xylose [cytosol] | several | - | k141_14_390 or k141_27_554 | -

Subsystem: Transport, extracellular